Threonine and Lysine Metabolism in an organism or community that the file does not name
Subsystem of 795 (SBRG/Pseudomonas_putida_GEMs), a genome-scale metabolic model of an organism or community that the file does not name. It holds 16 reactions and 23 genes.
The model file names no subsystems; reactions are grouped by the subsystem or pathway that their identifiers have in BiGG, VMH, KEGG or MetaCyc, so a group may be only a fragment of its pathway.

1. aspartate kinase (ASPK), EC 2.7.2.4
   L-Aspartate + ATP <=> 4-Phospho-L-aspartate + ADP  (cytosol)
   Genes: PP_4473

2. aspartate semialdehyde dehydrogenase (ASAD), EC 1.2.1.11
   L-Aspartate 4-semialdehyde + NADP+ + Phosphate <=> 4-Phospho-L-aspartate + H+ + NADPH  (cytosol)
   Genes: PP_1989 or 12633_01510

3. L allo threonine dehydrogenase (ATHRDHr), EC 1.1.1.381
   L-Allo-threonine + NADP+ <=> L-2-Amino-3-oxobutanoate + H+ + NADPH  (cytosol)
   Genes: PP_4862

4. L 2 amino 3 oxobutanoate decarboxylation spontaneous (AOBUTDs), EC 1.1.1.381
   L-2-Amino-3-oxobutanoate + H+ => Aminoacetone + CO2  (cytosol)
   Genes: PP_s0001

5. aminopropanol dehydrogenase reversible (APPLDHr), EC 1.1.1.75
   Aminoacetone + H+ + NADH <=> 1-Aminopropan-2-ol + NAD+  (cytosol)

6. homoserine kinase (HSK), EC 2.7.1.39
   ATP + L-Homoserine => ADP + H+ + O-Phospho-L-homoserine  (cytosol)
   Genes: 12633_00113

7. threonine synthase (THRS), EC 4.2.3.1
   H2O + O-Phospho-L-homoserine => Phosphate + L-Threonine  (cytosol)
   Genes: 12633_01098
   MetaNetX MNXR104847

8. Threonine aldolase (THRA), EC 4.1.2.48, 4.1.2.5
   L-Threonine => Acetaldehyde + Glycine  (cytosol)
   Genes: 12633_00351
   Rhea http://identifiers.org/rhea/19625, http://identifiers.org/rhea/19626

9. succinyl diaminopimelate desuccinylase (SDPDS), EC 3.5.1.18
   H2O + N-Succinyl-LL-2,6-diaminoheptanedioate => LL-2,6-Diaminoheptanedioate + Succinate  (cytosol)
   Genes: PP_1525

10. diaminopimelate epimerase (DAPE), EC 5.1.1.7
   LL-2,6-Diaminoheptanedioate <=> Meso-2,6-Diaminoheptanedioate  (cytosol)
   Genes: 12633_05356

11. diaminopimelate decarboxylase (DAPDC), EC 4.1.1.20
   Meso-2,6-Diaminoheptanedioate + H+ => CO2 + L-Lysine  (cytosol)
   Genes: 31800_01635 or 12633_01583 or 12633_05355 or 12633_02002 or 12633_03797 or 12633_04318

12. succinyldiaminopimelate transaminase (SDPTA), EC 2.6.1.17
   2-Oxoglutarate + N-Succinyl-LL-2,6-diaminoheptanedioate <=> L-Glutamate + N-Succinyl-2-L-amino-6-oxoheptanedioate  (cytosol)
   Genes: PP_1588 or PP_4481

13. homoserine dehydrogenase NADPH (HSDy), EC 1.1.1.3
   L-Homoserine + NADP+ <=> L-Aspartate 4-semialdehyde + H+ + NADPH  (cytosol)
   Genes: PP_0664 or hom [PP_1470]

14. dihydrodipicolinate synthase (DHDPS), EC 4.2.1.52
   L-Aspartate 4-semialdehyde + Pyruvate => 2,3-Dihydrodipicolinate + 2 H2O + H+  (cytosol)
   Genes: PP_1237
   MetaNetX MNXR97394

15. dihydrodipicolinate reductase NADPH (DHDPRy), EC 1.3.1.26
   2,3-Dihydrodipicolinate + H+ + NADPH => NADP+ + 2,3,4,5-Tetrahydrodipicolinate  (cytosol)
   Genes: PP_4725
   MetaNetX MNXR97393

16. tetrahydrodipicolinate succinylase (THDPS), EC 2.3.1.117
   H2O + Succinyl-CoA + 2,3,4,5-Tetrahydrodipicolinate => CoA + N-Succinyl-2-L-amino-6-oxoheptanedioate  (cytosol)
   Genes: PP_1530